SRR9222398.asm1 (Gibbons-Lab/2021_microbiome_course_data), a genome-scale metabolic model of an organism or community that the file does not name: subsystems with one or two reactions
The model file names no subsystems; reactions are grouped by the subsystem or pathway that their identifiers have in BiGG, VMH, KEGG or MetaCyc, so a group may be only a fragment of its pathway.

- H+ + L-Lactaldehyde + NADPH <-> 1,3-Propanediol + NADP+ in the cytosol. 1,3-propanediol dehydrogenase, encoded by k141_62_76.
Subsystem: Alternate Carbon

- 2-Dehydropantoate <-> 3-Methyl-2-oxobutanoate + Formaldehyde in the cytosol. 2-dehydropantoate formaldehyde-lyase (3-methyl-2-oxobutanoate-forming) (EC 2.1.2.11, 4.1.2.12), no gene assigned.
Subsystem: Pantothenate and CoA biosynthesis

- CoA + 3-Oxoadipyl-CoA -> Acetyl-CoA + Succinyl-CoA in the cytosol. 3-oxoadipyl-CoA thiolase (EC 2.3.1.16, 2.3.1.174), no gene assigned.
- 4-Carboxymuconolactone + H+ -> 5-Oxo-4,5-dihydrofuran-2-acetate + CO2 in the cytosol. 4 carboxymuconolactone decarboxylase (EC 4.1.1.44), encoded by k141_151_249 or k141_62_78.
Subsystem: Benzoate degradation

- 4-Aminobutanal + H2O + NADP+ <-> 4-Aminobutanoate + 2 H+ + NADPH in the cytosol. 4-Aminobutyraldehyde:NAD+ oxidoreductase (EC 1.2.1.3), encoded by k141_112_28 or k141_19_5.
Subsystem: Urea cycle and metabolism of amino groups

- 4-Hydroxyphenylacetaldehyde + H2O + NAD+ <-> 4-Hydroxyphenylacetate + 2 H+ + NADH in the cytosol. Aldehyde dehydrogenase  4 hydroxyphenylacetaldehyde  NAD (EC 1.2.1.53), encoded by k141_19_5.
- 5-Carboxy-2-oxohept-3-enedioate + H+ -> 2-Hydroxyhepta-2-4-dienedioate + CO2 in the cytosol. OPET decarboxylase, no gene assigned.
Subsystem: Aromatic Acid Breakdown

- N-Acetyl-D-glucosamine 6-phosphate <-> N-Acetyl-D-glucosamine 1-phosphate in the cytosol. Phosphoacetylglucosamine mutase (EC 5.4.2.3), encoded by k141_153_14.
Subsystem: Aminosugars metabolism

- NAD+ + Tetradecanoyl-CoA (n-C14:0CoA) <-> H+ + NADH + Trans-Tetradec-2-enoyl-CoA in the cytosol. Acyl-CoA dehydrogenase (tetradecanoyl-CoA) (EC 1.3.99.3), no gene assigned.
Subsystem: Fatty Acid Degradation

- FMN C17H19N4O9P + H2O -> Phosphate + Riboflavin C17H20N4O6 in the cytosol. Acid phosphatase (FMN) (EC 3.1.3.102, 3.1.3.2), encoded by k141_62_90.
Subsystem: Riboflavin metabolism

- R Acetoin + CoA + NAD+ -> Acetaldehyde + Acetyl-CoA + H+ + NADH in the cytosol. Acetoin dehydrogenase, encoded by k141_76_6.
Subsystem: Alternate Carbon, Butanediol Metabolism

- Adenosyl cobinamide + H2O <-> Adenosyl-cobyric acid + 1-Aminopropan-2-ol in the cytosol. MNXR85327 (EC 3.5.1.90), encoded by k141_6_43.
Subsystem: Vitamins & Cofactor Biosynthesis

- 2-Aminoethylphosphonate + Pyruvate -> Phosphonoacetaldehyde + L-Alanine + H+ in the cytosol. 2 aminoethylphosphonate pyruvate transaminase (EC 2.6.1.37), no gene assigned.
Subsystem: aminophosphonate metabolism

- O Acetyl L homoserine + Hydrogen sulfide -> Acetate + L-Homocysteine + H+ in the cytosol. O-aceytlhomoserine thiol lyase, encoded by k141_67_38.
Subsystem: Amino acid metabolism: Cysteine and Methionine metabolism

- 5-amino-1-(5-phospho-D-ribosyl)imidazole + CO2 <-> 5-amino-1-(5-phospho-D-ribosyl)imidazole-4-carboxylate + H+ in the cytosol. Phosphoribosylaminoimidazole carboxylase (EC 4.1.1.21), encoded by k141_26_111 or k141_26_112.
Subsystem: IMP Biosynthesis

- D Arabinose + H+ + NADPH -> Arabl D c + NADP+ in the cytosol. ALDR, no gene assigned.
- Arabl D c + NAD+ -> H+ + NADH + D-Xylulose in the cytosol. AL4D, encoded by k141_57_2.
Subsystem: Arabinogalactan biosynthesis

- 2-Oxoglutarate + D-Alanine <-> D-Glutamate + Pyruvate in the cytosol. D-alanine transaminase (EC 2.6.1.21), encoded by k141_35_9.
Subsystem: Stickland Reaction

- D-Glyceraldehyde + H+ + NADPH <-> Glycerol + NADP+ in the cytosol. Alcohol dehydrogenase  glycerol  NADP (EC 1.1.1.2, 1.1.1.21, 1.1.1.372, 1.1.1.72), encoded by k141_101_33 or k141_151_180 or k141_33_53 or k141_49_10 or k141_57_27 or k141_62_77.
- D-Glyceraldehyde + H2O + NAD+ -> (R)-Glycerate + 2 H+ + NADH in the cytosol. D-Glyceraldehyde dehydrogenase (EC 1.2.1.3), encoded by k141_112_28 or k141_19_5.
Subsystem: Glycerolipid metabolism

- H+ + NADH + Propanal <-> NAD+ + 1-Propanol in the cytosol. Alcohol dehydrogenase Propanal (EC 1.1.1.1, 1.1.1.2, 1.1.1.202, 1.1.1.21, 1.1.1.51), encoded by k141_33_53 or k141_57_27.
Subsystem: 1 2 Propanediol Catabolism

- H2O + Indole 3 acetaldehyde + NAD+ -> 2 H+ + Indole 3 acetate + NADH in the cytosol. Aldehyde dehydrogenase (indole-3-acetaldehyde, NAD) (EC 1.2.1.3), encoded by k141_112_28 or k141_19_5.
- 2-Oxoglutarate + L-Tryptophan <-> L-Glutamate + Indolepyruvate in the cytosol. Tryptophan transaminase (EC 2.6.1.27), encoded by k141_67_34 or k141_88_5.
Subsystem: Tryptophan metabolism

- H2O + (S)-Methylmalonate semialdehyde + NAD+ <-> 2 H+ + Methylmalonate + NADH in the cytosol. ALDH_1, no gene assigned.
Subsystem: Lysine degradation

- L-Carnosine + H2O -> Beta-Alanine + L-Histidine in the cytosol. Nalpha-(beta-alanyl)-L-histidine hydrolase IR, encoded by k141_26_55.
- Beta-Alanine + Pyruvate <-> L-Alanine + Malonate semialdehyde in the cytosol. B alanine pyruvate aminotransferase (EC 2.6.1.18), no gene assigned.
Subsystem: beta-Alanine metabolism

- ATP + H+ + Pantetheine 4'-phosphate -> Dephospho-CoA + Diphosphate in the cytosol. ATP:pantetheine-4'-phosphate adenylyltransferase (EC 2.7.7.3), encoded by k141_150_9.
Subsystem: Cofactor and Prosthetic Group Biosynthesis, Pantothenate and CoA Biosynthesis

- L-Arabinose + H+ + NADPH -> L Arabinitol + NADP+ in the cytosol. Arabinose reductase (EC 1.1.1.2, 1.1.1.21), encoded by k141_49_10 or k141_62_77.
Subsystem: Pentose and glucuronate interconversions

- Cellobiose + Phosphate <-> D-Glucose 1-phosphate + D-Glucose in the cytosol. Cellobiose phosphorylase (EC 2.4.1.20), encoded by k141_38_11.
Subsystem: Cellulose Metabolism

- Choline + FAD -> Betaine aldehyde + FADH2 in the cytosol. Choline dehydrogenase  FAD dependent (EC 1.1.99.1), encoded by k141_57_27.
Subsystem: Other function

- Carbon monoxide + 2 Oxidized ferredoxin + H2O <-> CO2 + 2 Reduced ferredoxin + 2 H+ in the cytosol. MNXR26399, no gene assigned.
Subsystem: Carbon metabolism

- 2 H+ [cytosol] + Menaquinol 7 [cytosol] + 0.5 O2 [cytosol] -> H2O [cytosol] + 2 H+ [extracellular space] + Menaquinone 7 [cytosol]. Menaquinol oxidase  71 protons, encoded by k141_17_8 and k141_22_45.
- FMN C17H19N4O9P + H+ + NADPH -> Flavin mononucleotide reduced C17H21N4O9P + NADP+ in the cytosol. FMN reductase  NADPH dependent, encoded by k141_67_65.
Subsystem: Membrane bioenergetics

- H2O + N6-Acetyl-LL-2,6-diaminoheptanedioate <-> LL-2,6-Diaminoheptanedioate + Acetate in the cytosol. N-acetyl-L,L-diaminopimelate deacetylase (EC 3.5.1.47), encoded by k141_53_7.
- 2,3-Dihydrodipicolinate + H+ + NADH -> NAD+ + 2,3,4,5-Tetrahydrodipicolinate in the cytosol. Dihydrodipicolinate reductase (NADH) reversible (EC 1.3.1.26), encoded by k141_151_127.
Subsystem: Lysine biosynthesis

- NADH + Orotate + H+ -> (S)-Dihydroorotate + NAD+ in the cytosol. Dihydoorotic acid dehydrogenase (EC 1.3.1.14), encoded by k141_24_73.
Subsystem: Pyrimidine Biosynthesis

- 2,5-diketo-D-gluconate + H+ + NADPH -> 2-Dehydro-D-gluconate + NADP+ in the cytosol. 2 5 diketo D gluconate reductase, encoded by k141_49_10.
Subsystem: Alternate Carbon, Ascorbate and Aldarate Metabolism

- 2,3-diketo-5-methylthio-1-phosphopentane + H2O -> 1,2-Dihydroxy-5-(methylthio)pent-1-en-3-one + Phosphate in the cytosol. Enolase-phosphatase E1 (EC 3.1.3.77), no gene assigned.
Subsystem: Methionine Salvage

- Formate + NAD+ -> CO2 + NADH in the cytosol. Formate dehydrogenase (EC 1.2.1.2), encoded by k141_62_99 or k141_86_16 or (k141_140_50 and k141_140_51).
Subsystem: Methane metabolism

- Flavin mononucleotide reduced C17H21N4O9P + Hexanesulfonate + O2 -> FMN C17H19N4O9P + H2O + H+ + Hexanal + Sulfite in the cytosol. FMN dependent monooxygenase  hexanesulfonate, no gene assigned.
- Flavin mononucleotide reduced C17H21N4O9P + O2 + Taurine -> Aminoacetaldehyde C2H5NO + FMN C17H19N4O9P + H2O + H+ + Sulfite in the cytosol. FMN dependent monooxygenase  taurine, no gene assigned.
Subsystem: Phosphate and sulfur

- N1-(5-Phospho-D-ribosyl)glycinamide + H2O + 5,10-Methenyltetrahydrofolate -> N2-Formyl-N1-(5-phospho-D-ribosyl)glycinamide + 2 H+ + 5,6,7,8-Tetrahydrofolate in the cytosol. FGFT_1, encoded by k141_26_108.
Subsystem: One carbon pool by folate

- Farnesyl diphosphate + Isopentenyl diphosphate -> Geranylgeranyl diphosphate + Diphosphate in the cytosol. Farnesyltranstransferase (EC 2.5.1.29), encoded by k141_151_117 or k141_40_7.
Subsystem: Cholesterol metabolism

- L-fuculose [extracellular space] + Phosphoenolpyruvate [cytosol] -> L-Fuculose 1-phosphate [cytosol] + Pyruvate [cytosol]. FUCpts, no gene assigned.
- Phosphoenolpyruvate [cytosol] + D-Sorbitol [extracellular space] -> Pyruvate [cytosol] + D-Sorbitol 6-phosphate [cytosol]. D-sorbitol transport via PEP:Pyr PTS, encoded by k141_76_16 or (k141_150_6 and k141_76_16).
Subsystem: PEP-dependent transporter

- Beta-1,3/1,4-glucan (Barley, n=4, Glc beta1->3,4 Glc) + 3 H2O -> 4 D-Glucose in the cytosol. Glucan hydrolysis by beta-1,4- and beta-1,3 glucosidase, encoded by k141_150_64.
- Beta-1,3/1,4-glucan (Barley, n=6, Glc beta1->3,4 Glc) + 5 H2O -> 6 D-Glucose in the cytosol. Glucan hydrolysis by beta-1,4- and beta-1,3 glucosidase, encoded by k141_150_64.
Subsystem: Glucan Metabolism

- 4-Aminobutanoate [cytosol] + L-Glutamate [extracellular space] <-> 4-Aminobutanoate [extracellular space] + L-Glutamate [cytosol]. 4-aminobutyrate/glutamate antiport, no gene assigned.
Subsystem: Putative Transporters

- (R)-S-Lactoylglutathione <-> Reduced glutathione + Methylglyoxal in the cytosol. Glyoxalase I; Ni-dependent (EC 4.4.1.5), encoded by k141_68_18.
Subsystem: Calvin cycle/Pentose phosphate pathway

- H+ + NADPH <-> Hydrogen + NADP+ in the cytosol. Bidirectional [NiFe] Hydrogenase (EC 1.12.1.3, 1.12.1.5), encoded by k141_140_50.
Subsystem: Hydrogen production

- Mercaptopyruvate + Sulfite -> Pyruvate + Thiosulfate in the cytosol. 3-Mercaptopyruvate:Cyanide Sulfurtransferase, no gene assigned.
Subsystem: Sulfite metabolism

- Isocitrate + NAD+ <-> 2-Oxoglutarate + CO2 + NADH in the cytosol. Isocitrate dehydrogenase (NAD) (EC 1.1.1.286, 1.1.1.41), encoded by k141_57_35.
Subsystem: Citrate cycle (TCA cycle)

- Acetyl-CoA + 20 H+ + 7 Malonyl CoA + 14 NADPH -> 7 CO2 + 8 CoA + 6 H2O + Hexadecanoate (n-C16:0) + 14 NADP+ in the cytosol. B-ketoacyl synthetase (palmitate, n-C16:0) (EC 2.3.1.41, 2.3.1.85), encoded by k141_144_14.
Subsystem: Fatty acid elongation

- H2O + Laminaribiose -> 2 D-Glucose in the cytosol. Laminaribiase, encoded by k141_150_64.
Subsystem: Laminarine Metabolism

- H+ + NADPH + 0.5 O2 -> H2O + NADP+ in the cytosol. Mehler reaction (EC 1.6.3.2), encoded by k141_26_100.
Subsystem: Photosynthesis

- L-Methionine <-> D-Methionine in the cytosol. METRR, encoded by k141_26_12.
Subsystem: Cysteine and methionine metabolism

- D-Glucose 6-phosphate -> 1D-myo-Inositol 1-phosphate in the cytosol. Myo Inositol 1 phosphate synthase (EC 5.5.1.4), no gene assigned.
Subsystem: Inositol phosphate metabolism

- CoA + (S)-Methylmalonate semialdehyde + NAD+ -> CO2 + NADH + Propanoyl-CoA in the cytosol. (S)-Methylmalonate semialdehyde:NAD+ oxidoreductase (CoA-propanoylating) (EC 1.2.1.27), no gene assigned.
- ATP + Bicarbonate + Propanoyl-CoA -> ADP + H+ + (S)-Methylmalonyl-CoA + Phosphate in the cytosol. Propionyl-CoA carboxylase (EC 6.4.1.3), encoded by k141_16_10 or (k141_16_10 and k141_16_11).
Subsystem: Propanoate metabolism

- D-Mannitol + NAD+ -> D-Fructose + H+ + NADH in the cytosol. Mannitol dehydrogenase (fructose) (EC 1.1.1.11, 1.1.1.67), encoded by k141_38_25.
- D-Mannitol + NAD+ <-> H+ + D-Mannose + NADH in the cytosol. Mannitol dehydrogenase (EC 1.1.1.255), encoded by k141_38_25.
Subsystem: Mannitol Metabolism

- H+ + Malonate semialdehyde <-> Acetaldehyde + CO2 in the cytosol. MSADC, no gene assigned.
Subsystem: Alanine, aspartate and glutamate metabolism

- H+ + Nicotinate + 5-Phospho-alpha-D-ribose 1-diphosphate <-> Nicotinate D-ribonucleotide + Diphosphate in the cytosol. NAPRTase (rev) (EC 2.4.2.11), encoded by k141_143_5.
- L-Aspartate + NAD+ -> 2 H+ + Iminoaspartate + NADH in the cytosol. L-aspartate oxidase (EC 1.4.1.21), no gene assigned.
Subsystem: Nicotinate and nicotinamide metabolism

- Reduced ferredoxin + 2 H+ + Nitrate -> Oxidized ferredoxin + H2O + Nitrite in the cytosol. NAR_syn_2, no gene assigned.
Subsystem: Nitrite metabolism

- 3 H+ [cytosol] + Menaquinone 6 [cytosol] + NADPH [cytosol] -> 2 H+ [extracellular space] + Menaquinol 6 [cytosol] + NADP+ [cytosol]. NDH 1, encoded by k141_140_51.
Subsystem: Respiratory chain

- H+ + Ammonia <-> Ammonium in the cytosol. Ammomnium proton dissociation, spontaneous (no gene).
Subsystem: Other

- ATP + H2O -> ADP + H+ + Phosphate in the cytosol. Nucleoside-triphosphatase (ATP) (EC 3.6.1.15, 3.6.1.3, 3.6.1.5, 3.6.1.8, 3.6.3.1, 3.6.3.10, 3.6.3.11, 3.6.3.12, 3.6.3.14, 3.6.3.15, 3.6.3.16, 3.6.3.17, 3.6.3.18, 3.6.3.19, 3.6.3.2, 3.6.3.20, 3.6.3.21, 3.6.3.22, 3.6.3.23, 3.6.3.24, 3.6.3.25, 3.6.3.26, 3.6.3.27, 3.6.3.28, 3.6.3.29, 3.6.3.3, 3.6.3.30, 3.6.3.31, 3.6.3.32, 3.6.3.33, 3.6.3.34, 3.6.3.35, 3.6.3.36, 3.6.3.37, 3.6.3.38, 3.6.3.39, 3.6.3.4, 3.6.3.40, 3.6.3.41, 3.6.3.42, 3.6.3.43, 3.6.3.44, 3.6.3.46, 3.6.3.47, 3.6.3.48, 3.6.3.49, 3.6.3.5, 3.6.3.50, 3.6.3.51, 3.6.3.52, 3.6.3.53, 3.6.3.54, 3.6.3.6, 3.6.3.7, 3.6.3.8, 3.6.3.9, 3.6.4.1, 3.6.4.10, 3.6.4.11, 3.6.4.12, 3.6.4.13, 3.6.4.2, 3.6.4.3, 3.6.4.4, 3.6.4.5, 3.6.4.6, 3.6.4.7, 3.6.4.8, 3.6.4.9), encoded by k141_16_24 or k141_34_12.
- ATP + H2O -> ADP + H+ + Phosphate in the cytosol. ATP maintenance requirement (EC 3.6.1.15, 3.6.1.3, 3.6.1.5), no gene assigned.
Subsystem: Biomass and maintenance functions

- 3-Methyl-2-oxobutanoate + CoA + NAD+ -> CO2 + Isobutyryl-CoA + NADH in the cytosol. 2-oxoisovalerate dehydrogenase (acylating; 3-methyl-2-oxobutanoate) (EC 1.2.1.25), no gene assigned.
- (S)-3-Methyl-2-oxopentanoate + CoA + NAD+ -> 2-Methylbutanoyl-CoA + CO2 + NADH in the cytosol. 2-oxoisovalerate dehydrogenase (acylating; 3-methyl-2-oxopentanoate) (EC 1.2.1.25), no gene assigned.
Subsystem: Valine, leucine and isoleucine degradation

- Ornithine -> D-Ornithine in the cytosol. ORNR, encoded by k141_26_12.
Subsystem: D-Arginine and D-ornithine metabolism

- Chorismate + Ammonium -> 4-amino-4-deoxychorismate + H2O in the cytosol. PABB (EC 2.6.1.85), no gene assigned.
- Folate + 2 H+ + 2 NADH -> 2 NAD+ + 5,6,7,8-Tetrahydrofolate in the cytosol. 5,6,7,8-Tetrahydrofolate:NAD+ oxidoreductase (EC 1.5.1.3), no gene assigned.
Subsystem: Folate biosynthesis

- Dihydrosirohydrochlorin + NADP+ -> H+ + NADPH + Sirohydrochlorin in the cytosol. PC2DHG, encoded by k141_64_22.
Subsystem: Porphyrin and chlorophyll metabolism

- H2O + O2 + Phenethylamine -> Hydrogen peroxide + Ammonium + Phenylacetaldehyde in the cytosol. Phenethylamine oxidase (EC 1.4.3.21, 1.4.3.22, 1.4.3.4, 1.4.3.6), no gene assigned.
Subsystem: Phenylalanine metabolism

- H2O + Phenethylamine + Pyrroloquinoline-quinone -> Ammonium + Phenylacetaldehyde + Reduced pyrroloquinoline-quinone in the periplasm. Phenethylamine pqq  oxidoreductase  deaminating, no gene assigned.
Subsystem: Aromatic Compounds Degradation, Phenylacetyl CoA Catabolom

- Phosphonoacetaldehyde + H2O + H+ + NAD+ -> NADH + Phosphonoacetate in the cytosol. PHHL2, encoded by k141_19_5.
- H2O + Phosphonoacetate <-> Acetate + 3 H+ + Phosphate in the cytosol. PHHL, no gene assigned.
Subsystem: Phosphonate and phosphate metabolism

- D-4'-Phosphopantothenate + ATP + L-Cysteine -> N-((R)-4-Phosphopantothenoyl)-L-cysteine + AMP + H+ + Diphosphate in the cytosol. 4'-Phosphopantothenate:L-cysteine ligase (EC 6.3.2.5), no gene assigned.
Subsystem: CoA Biosynthesis

- Alpha-D-Ribose 5-phosphate + Uracil -> H2O + Pseudouridine 5 phosphate in the cytosol. Pseudouridylate synthase, encoded by k141_36_37.
Subsystem: Translation

- H2O + Thiamin monophosphate -> Phosphate + Thiamin in the cytosol. Thiamin phosphatase (EC 3.1.3.2), no gene assigned.
- L-Cysteine + 1-deoxy-D-xylulose + Oxidized ferredoxin + L-Tyrosine -> 4-Hydroxy-benzyl alcohol + 4-Methyl-5-(2-hydroxyethyl)-thiazole + CO2 + Reduced ferredoxin + H2O + 2 H+ + Ammonium + Pyruvate in the cytosol. Thiazole synthesis from xylulose, encoded by k141_76_7.
Subsystem: Thiamine metabolism

- H2O + UDP-N-acetyl-D-glucosamine <-> N-Acetyl-D-mannosamine + H+ + UDP in the cytosol. UDP-N-acetyl-D-glucosamine 2-epimerase (Hydrolysis) (EC 3.2.1.183, 5.1.3.14, 5.1.3.7), encoded by k141_6_32 or k141_9_16.
- UDP-N-acetyl-D-glucosamine <-> UDP-N-acetyl-D-galactosamine in the cytosol. UDP-N-acetylglucosamine 4-epimerase (EC 5.1.3.2, 5.1.3.7), encoded by k141_133_3 or k141_147_3.
Subsystem: Aminosugar metabolism

- H+ + NADH + UDP-N-acetyl-3-O-(1-carboxyvinyl)-D-glucosamine -> NAD+ + UDP-N-acetylmuramate in the cytosol. UAGHD, encoded by k141_151_32.
Subsystem: Amino sugar and nucleotide sugar metabolism

- Undecaprenyl-diphospho-N-acetylmuramoyl-L-alanyl-gamma-D-glutamyl-L-lysyl-D-alanyl-D-alanine + UDP-N-acetyl-D-glucosamine -> H+ + Undecaprenyl-diphospho-N-acetylmuramoyl-(N-acetylglucosamine)-L-alanyl-gamma-D-glutamyl-L-lysyl-D-alanyl-D-alanine + UDP in the cytosol. UDP-N-acetylglucosamine-N-acetylmuramyl-(pentapeptide)pyrophosphoryl-undecaprenol N-acetylglucosamine transferase (EC 2.4.1.227), encoded by k141_136_14.
Subsystem: Peptidoglycan Metabolism

- Zinc [extracellular space] -> Zinc [cytosol]. Cation Diffusion Facilitator (Cdf) Tcdb:2.A.4.2.3, encoded by k141_130_5 or k141_147_9 or k141_26_65 or k141_88_24.
Subsystem: Channel-type facilitator